Quorum sensing - Pseudomonas sp. SD17-1
KEGG pathway psdd02024
Organism: Pseudomonas sp. SD17-1 (Prokaryotes > Bacteria > other Gammaproteobacteria > Pseudomonas)
Derived from the reference map by orthology, which does not show that the pathway is active here.
Only part of this genome's gene assignments is listed here.
Class: Cellular Processes > Cellular community - prokaryotes

Interactions and regulation (reference wiring, genes placed by orthology)
* Key: -> activation, -| inhibition, => induced expression, =| repressed expression, --- binding, -+- dissociation, ..> indirect effect, -/- lost interaction, ... state change.
* crp => zur

Genes
* ribA (N0B28_23305): GTP cyclohydrolase II [K01497; EC 3.5.4.25]
* trpE (N0B28_23855): anthranilate synthase component I [K01657; EC 4.1.3.27]
* fadD2 (N0B28_07225): long-chain-fatty-acid---CoA ligase [K01897; EC 6.2.1.3]
* fadD1 (N0B28_07230): long-chain-fatty-acid---CoA ligase [K01897; EC 6.2.1.3]
* N0B28_23875: ABC transporter permease [K02054]
* secE (N0B28_23690): preprotein translocase subunit SecE [K03073]
* secG (N0B28_22515): preprotein translocase subunit SecG [K03075]
* yajC (N0B28_04785): preprotein translocase subunit YajC [K03210]
* zur (N0B28_00345): Fur family transcriptional regulator, zinc uptake regulator [K09823]
* crp (N0B28_23830): CRP/FNR family transcriptional regulator, cyclic AMP receptor protein [K10914]
